Putida (Unsaif/metabolic_modelling_advancements): Alanine and Aspartate Metabolism
Organism: Pseudomonas putida KT2440
10 reactions and 21 genes.
The model file names no subsystems; reactions are grouped by the subsystem or pathway that their identifiers have in BiGG, VMH, KEGG or MetaCyc, so a group may be only a fragment of its pathway.

reaction | equation | compartment | EC | gene rule | PMID
Alanine racemase | L-Alanine <=> D-Alanine | cytosol | 5.1.1.1 | NP_745855.1 or NP_747370.1 | -
D-Amino acid dehydrogenase | D-Alanine + FAD + H2O => FADH2 + Ammonium + Pyruvate | cytosol | 1.4.99.1 | NP_746427.1 or NP_746547.1 or NP_747371.1 | -
L-alanine transaminase | 2-Oxoglutarate + L-Alanine <=> L-Glutamate + Pyruvate | cytosol | 2.6.1.2 | NP_742978.1 or NP_744027.1 or NP_745681.1 or NP_746801.1 | -
Aspartate transaminase | 2-Oxoglutarate + L-Aspartate <=> L-Glutamate + Oxaloacetate | cytosol | 2.6.1.1 | NP_743019.1 or NP_744358.1 or NP_745092.1 or NP_745854.1 or NP_745916.1 or NP_746314.1 or NP_746801.1 | -
Aspartate semialdehyde dehydrogenase  irreversible | 4-Phospho-L-aspartate + H+ + NADPH => L-Aspartate 4-semialdehyde + NADP+ + Phosphate | cytosol | 1.2.1.11 | NP_744140.1 | -
L-asparaginase | L-Asparagine + H2O => L-Aspartate + Ammonium | periplasm | 3.5.1.38 | NP_743320.1 | -
L-asparaginase | L-Asparagine + H2O => L-Aspartate + Ammonium | cytosol | 3.5.1.38 | NP_742660.1 or NP_743320.1 | -
Asparagine synthase (glutamine-hydrolysing) | L-Aspartate + ATP + L-Glutamine + H2O => AMP + L-Asparagine + L-Glutamate + H+ + Diphosphate | cytosol | 6.3.5.4 | NP_743906.1 | -
L-aspartate oxidase | L-Aspartate + H2O + O2 => Hydrogen peroxide + Ammonium + Oxaloacetate | cytosol | 1.4.3.2 | NP_743584.1 | -
L-aspartase | L-Aspartate => Fumarate + Ammonium | cytosol | 4.3.1.1 | NP_747439.1 | -